A KEGG organism pathway
Organism: Streptococcus thermophilus S9 (Prokaryotes > Bacteria > Bacilli > Streptococcus)
Genes are placed on KEGG's reference pathway by orthology. The organism may not use every step.

## Reactions
- L-Glutamate => gamma-L-Glutamyl-L-cysteine. ATP + L-Glutamate + L-Cysteine <=> ADP + Orthophosphate + gamma-L-Glutamyl-L-cysteine (R00894, EC 6.3.2.2). Catalysed by glutamate---cysteine ligase / glutathione synthase: AVT04_07885.
- gamma-L-Glutamyl-L-cysteine => Glutathione. ATP + gamma-L-Glutamyl-L-cysteine + Glycine <=> ADP + Orthophosphate + Glutathione (R00497, EC 6.3.2.3). Catalysed by glutamate---cysteine ligase / glutathione synthase: AVT04_07885.
- NADPH + Glutathione disulfide => NADP+ + Glutathione. 2 Glutathione + NADP+ <=> Glutathione disulfide + NADPH + H+ (R00115, EC 1.8.1.7). Catalysed by glutathione reductase (NADPH): AVT04_02840.
- Cys-Gly => Glycine + L-Cysteine. Cys-Gly + H2O <=> L-Cysteine + Glycine (R00899, EC 3.4.11.2). Catalysed by aminopeptidase N: AVT04_00145.
- R-S-Cysteinylglycine => S-Substituted L-cysteine + Glycine. R-S-Cysteinylglycine + H2O <=> S-Substituted L-cysteine + Glycine (R04951, EC 3.4.11.2). Catalysed by aminopeptidase N: AVT04_00145.
- NADP+ => NADPH. Isocitrate + NADP+ <=> 2-Oxoglutarate + CO2 + NADPH + H+ (R00267, EC 1.1.1.42). Catalysed by isocitrate dehydrogenase: AVT04_08530.

This pathway is Glutathione metabolism - Streptococcus thermophilus S9.
KEGG pathway sths00480
Class: Metabolism > Metabolism of other amino acids
